# Peroxisome - Campylobacter fetus subsp. testudinum pet-3
KEGG pathway cfp04146
Organism: Campylobacter fetus subsp. testudinum pet-3 (Prokaryotes > Bacteria > Campylobacterota > Campylobacter)
Genes are placed on KEGG's reference pathway by orthology. The organism may not use every step.
Class: Cellular Processes > Transport and catabolism

Genes:
- CR44_08230: long-chain fatty acid--CoA ligase [K01897; EC 6.2.1.3]
- CR44_04605: isocitrate dehydrogenase [K00031; EC 1.1.1.42]
- CR44_05280: catalase [K03781; EC 1.11.1.6]
- CR44_08675: catalase [K03781; EC 1.11.1.6]
- CR44_06555: superoxide dismutase [K04565; EC 1.15.1.1]
- CR44_00155: superoxide dismutase [K04564; EC 1.15.1.1]
